AGORA2 Escherichia coli DEC1E: Glyoxylate and dicarboxylate metabolism
Organism: Escherichia coli DEC1E
20 reactions and 41 genes.

- 2-Hydroxy-3-oxoadipate + CO2 <=> 2-Oxoglutarate + glyoxylate + H+ in the cytosol. 2-Hydroxy-3-oxoadipate glyoxylate-lyase (carboxylating), encoded by BF02_RS10990.
- 2 glyoxylate + H+ => 2-Hydroxy-3-oxopropanoate + CO2 in the cytosol. glyoxalate carboligase (EC 4.1.1.47), encoded by BF02_RS20560 or WP_001339222.1. MetaNetX MNXR2736.
- 3-hydroxypyruvate <=> 2-Hydroxy-3-oxopropanoate in the cytosol. hydroxypyruvate isomerase (EC 5.3.1.22), encoded by BF02_RS08770 or BF02_RS20555 or WP_000943565.1. MetaNetX MNXR3014.
- 2-Hydroxy-3-oxopropanoate + H+ + NADH => D-glycerate + NAD+ in the cytosol. tartronate semialdehyde reductase irreversible, encoded by (BF02_RS20550 or WP_000765837.1 or BF02_RS06645 or WP_001339978.1) or (BF02_RS06645 or WP_000765837.1 or WP_001339978.1 or BF02_RS20550).
- ATP + D-glycerate => D-Glycerate 2-phosphate + ADP + H+ in the cytosol. Glycerate Kinase (EC 2.7.1.165, 2.7.1.31), encoded by BF02_RS15240 or BF02_RS10310 or WP_001409811.1. KEGG R08572; MetaNetX MNXR100329.
- 2-Hydroxy-3-oxopropanoate + H+ + NADPH <=> D-glycerate + NADP+ in the cytosol. tartronate semialdehyde reductase, NADP (EC 1.1.1.60), encoded by (BF02_RS06645 or WP_000765837.1 or WP_001339978.1 or BF02_RS20550) or (BF02_RS20550 or WP_001339978.1 or WP_000765837.1 or BF02_RS06645). MetaNetX MNXR6034.
- glyoxylate + H2O + NAD+ => 2 H+ + NADH + oxalate(2-) in the cytosol. Glyoxylate Oxidase, encoded by WP_001075697.1 or WP_001065564.1 or WP_000153502.1 or WP_000183974.1 or WP_000115968.1. MetaNetX MNXR100304.
- CoA + H+ + L-malate <=> Acetyl-CoA + glyoxylate + H2O in the cytosol. Glyoxylate synthase, reversible (EC 2.3.3.9), encoded by 868137.3.3610_45.peg or 868137.3.4745_44.peg. MetaNetX MNXR3388.
- Formate + NAD+ => CO2 + NADH in the cytosol. Formate Dehydrogenase (EC 1.2.1.2), encoded by BF02_RS15830 or (BF02_RS15840 or BF02_RS15845) or BF02_RS15835 or BF02_RS15730 or (BF02_RS02740 or BF02_RS02745) or BF02_RS02755 or BF02_RS02750 or BF02_RS02735. Rhea 15988; KEGG R00519; MetaNetX MNXR99475.
- glycolaldehyde + H2O + NAD+ <=> glycolate + 2 H+ + NADH in the cytosol. Glycolaldehyde dehydrogenase (EC 1.2.1.21), encoded by BF02_RS16105. MetaNetX MNXR2565.
- glycolate + O2 => glyoxylate + Hydrogen peroxide in the cytosol. Glycolate oxidase (EC 1.1.3.15), encoded by unknown gene and BF02_RS07420. Rhea 25314; KEGG R00475; MetaNetX MNXR100338.
- glycolate + Ubiquinone-8 => glyoxylate + Ubiquinol-8 in the cytosol. Glycolate oxidase (EC 1.1.3.15), encoded by BF02_RS07430 and BF02_RS07425 and BF02_RS07420. MetaNetX MNXR55600.
- glycolate + Menaquinone 8 => glyoxylate + Menaquinol 8 in the cytosol. Glycolate oxidase (EC 1.1.3.15), encoded by BF02_RS07430 and BF02_RS07420 and BF02_RS07425. MetaNetX MNXR69173.
- 2-Demethylmenaquinone 8 + glycolate => 2-Demethylmenaquinol 8 + glyoxylate in the cytosol. Glycolate oxidase (EC 1.1.3.15), encoded by BF02_RS07430 and BF02_RS07425 and BF02_RS07420. MetaNetX MNXR69174.
- H+ + (S)-lactaldehyde + NADH <=> (S)-propane-1,2-diol + NAD+ in the cytosol. lacaldehyde reductase (S-propane-1,2-diol forming) (EC 1.1.1.77), encoded by (WP_000013592.1 or BF02_RS08460) or (BF02_RS08460 or WP_000013592.1). Rhea 15936; KEGG R02258; MetaNetX MNXR95714.
- 2-phosphonatoglycolate(3-) + H2O => glycolate + phosphate in the cytosol. Phosphoglycolate Phosphatase (EC 3.1.3.18), encoded by WP_001031713.1 or BF02_RS05570. MetaNetX MNXR4193.
- H+ + L-tartrate => CO2 + D-glycerate in the cytosol. (R,R)-tartrate carboxy-lyase (D-glycerate-forming), irreversible, encoded by BF02_RS14160 and BF02_RS14160.
- L-tartrate => H2O + Oxaloacetate in the cytosol. L(+)-tartrate dehydratase (EC 4.2.1.32), encoded by BF02_RS06935 or BF02_RS06940. MetaNetX MNXR8544.
- NAD+ + L-tartrate <=> H+ + NADH + Oxaloglycolate in the cytosol. tartrate dehydrogenase (EC 1.1.1.93), encoded by (BF02_RS14160 and BF02_RS14160) or BF02_RS14160. MetaNetX MNXR93883.
- NAD+ + meso-Tartrate <=> H+ + NADH + Oxaloglycolate in the cytosol. meso-Tartaric acid:NAD+ oxidoreductase (EC 1.1.1.93), encoded by (BF02_RS14160 and BF02_RS14160) or BF02_RS14160. MetaNetX MNXR7120.

Genes: BF02_RS10990, BF02_RS15830, BF02_RS15840, BF02_RS15845, BF02_RS15835, BF02_RS15730, BF02_RS02740, BF02_RS02745, BF02_RS02755, BF02_RS02750, BF02_RS02735, BF02_RS16105, BF02_RS20560, WP_001339222.1, WP_001075697.1, WP_001065564.1, WP_000153502.1, WP_000183974.1, WP_000115968.1, 868137.3.3610_45.peg, 868137.3.4745_44.peg, BF02_RS15240, BF02_RS10310, WP_001409811.1, BF02_RS07420, BF02_RS07430, BF02_RS07425, BF02_RS08770, BF02_RS20555, WP_000943565.1, WP_000013592.1, BF02_RS08460, WP_001031713.1, BF02_RS05570, BF02_RS14160, BF02_RS06935, BF02_RS06940, BF02_RS20550, WP_000765837.1, BF02_RS06645, WP_001339978.1